One subsystem of AGORA 1.03 Lactobacillus brevis subsp. gravesensis ATCC 27305, a genome-scale metabolic model of Lactobacillus brevis subsp. gravesensis ATCC 27305: 7 reactions and 7 genes.

1. acetolactate decarboxylase, EC 4.1.1.5
   (S)-2-Acetolactate + H+ => (R)-Acetoin + CO2  (cytosol)
   Genes: 525310.3.peg.1259

2. acetoin dehydrogenase, EC 1.1.1.303
   (R)-Acetoin + NAD+ => Diacetyl + H+ + NADH  (cytosol)
   Genes: 525310.3.peg.1131 or 525310.3.peg.315

3. R R butanediol dehydrogenase, EC 1.1.1.4
   R R 2 3 Butanediol + NAD+ <=> (R)-Acetoin + H+ + NADH  (cytosol)
   Genes: 525310.3.peg.1131 or 525310.3.peg.315

4. acetoacetyl-CoA reductase reversible
   Acetoacetyl-CoA + H+ + NADPH => (S)-3-hydroxybutanoyl-CoA(4-) + NADP+  (cytosol)
   Genes: 525310.3.peg.1113

5. (S,S)-Butane-2,3-diol:NAD+ oxidoreductase
   (S,S)-2,3-Butanediol + NAD+ <=> (S)-Acetoin + H+ + NADH  (cytosol)
   Genes: 525310.3.peg.654 or 525310.3.peg.75

6. succinate-semialdehyde dehydrogenase (NAD), reversible
   H2O + NAD+ + Succinic semialdehyde <=> 2 H+ + NADH + Succinate  (cytosol)
   Genes: 525310.3.peg.207

7. succinate-semialdehyde dehydrogenase (NADP), reversible
   H2O + NADP+ + Succinic semialdehyde <=> 2 H+ + NADPH + Succinate  (cytosol)
   Genes: 525310.3.peg.207

Subsystem: Butanoate metabolism